One subsystem of Recon205_20150128 (opencobra/cobratoolbox), a genome-scale metabolic model of Homo sapiens: 65 reactions.

- 3',5'-cyclic GMP(1-) [cytosol] <-> 3',5'-cyclic GMP(1-) [nucleus]. 35cGMP nuclear transport, no gene assigned.
- Acetyl-CoA [cytosol] <-> Acetyl-CoA [nucleus]. acetyl-CoA transport, nuclear, no gene assigned.
- acetylcholine [nucleus] <-> acetylcholine [cytosol]. Acetylcholin transport, nuclear trhough pores, no gene assigned.
- N-acetylneuraminate [cytosol] -> N-acetylneuraminate [nucleus]. N-acetylneuraminate nuclear import, no gene assigned.
- S-Adenosyl-L-homocysteine [cytosol] <-> S-Adenosyl-L-homocysteine [nucleus]. S-adenosyl-L-homocysteine nuclear transport, no gene assigned.
- S-Adenosyl-L-methionine [cytosol] <-> S-Adenosyl-L-methionine [nucleus]. S-adenosyl-L-methionine nuclear transport, no gene assigned.
- ATP [cytosol] <-> ATP [nucleus]. ATP diffusion in nucleus, no gene assigned.
- Biocytin [cytosol] <-> Biocytin [nucleus]. biocytin transport, nuclear, no gene assigned. PMID 16011464, 5867120, 7758201, 8593541.
- Biotin [cytosol] <-> Biotin [nucleus]. Biotin transport, nuclear, no gene assigned. PMID 16011464, 5867120, 7758201, 8593541.
- Choline [cytosol] <-> Choline [nucleus]. Choline transport, nuclear through pores, no gene assigned.
- CMP-N-acetyl-beta-neuraminate(2-) [nucleus] -> CMP-N-acetyl-beta-neuraminate(2-) [cytosol]. CMP-Sia nuclear export, no gene assigned.
- CO2 [nucleus] <-> CO2 [cytosol]. CO2 nuclear transport via diffusion, no gene assigned.
- CoA [cytosol] <-> CoA [nucleus]. coenzyme A transport, nuclear, no gene assigned.
- CTP [cytosol] <-> CTP [nucleus]. CTP diffusion in nucleus, no gene assigned.
- Cytidine [cytosol] <-> Cytidine [nucleus]. cytidine  transport in nucleus, no gene assigned.
- dATP [cytosol] <-> dATP [nucleus]. dATP diffusion in nucleus, no gene assigned.
- dCTP [cytosol] <-> dCTP [nucleus]. dCTP diffusion in nucleus, no gene assigned.
- dGTP [cytosol] <-> dGTP [nucleus]. dGTP diffusion in nucleus, no gene assigned.
- dIDP [cytosol] <-> dIDP [nucleus]. dIDP nuclear transport, no gene assigned.
- dITP(4-) [cytosol] <-> dITP(4-) [nucleus]. dITP nuclear transport, no gene assigned.
- Deamino-NAD+ [cytosol] <-> Deamino-NAD+ [nucleus]. dNAD transport, nuclear trhough pore, no gene assigned.
- dTDP [cytosol] <-> dTDP [nucleus]. dTDP nuclear transport, no gene assigned.
- dTTP [cytosol] <-> dTTP [nucleus]. dTTP diffusion in nucleus, no gene assigned.
- dUDP [cytosol] <-> dUDP [nucleus]. dUDP nuclear transport, no gene assigned.
- dUMP [cytosol] <-> dUMP [nucleus]. dUMP nuclear transport, no gene assigned.
- Deoxyuridine [cytosol] <-> Deoxyuridine [nucleus]. deoxyuridine  transport in nucleus, no gene assigned.
- Formate [cytosol] <-> Formate [nucleus]. Formate transport, nuclear, no gene assigned.
- GMP [cytosol] <-> GMP [nucleus]. GMP nuclear transport, no gene assigned.
- GTP [cytosol] <-> GTP [nucleus]. GTP diffusion in nucleus, no gene assigned.
- Hydrogen peroxide [cytosol] <-> Hydrogen peroxide [nucleus]. hydrogen peroxide nuclear transport, no gene assigned. PMID 2989289.
- H2O [nucleus] <-> H2O [cytosol]. H2O transport, nuclear, no gene assigned.
- 4 hydroxy retinoic acid [cytosol] <-> 4 hydroxy retinoic acid [nucleus]. 4-hydroxyretinoic acid transport, Nuclear, no gene assigned. PMID 1503811.
- IDP(3-) [cytosol] <-> IDP(3-) [nucleus]. IDP nuclear transport, no gene assigned.
- ITP(3-) [cytosol] <-> ITP(3-) [nucleus]. ITP nuclear transport, no gene assigned.
- L-lysinium(1+) [cytosol] <-> L-lysinium(1+) [nucleus]. L-lysine transport, nuclear, no gene assigned.
- myo-inositol 1,3,4,5,6-pentakisphosphate(10-) [cytosol] <-> myo-inositol 1,3,4,5,6-pentakisphosphate(10-) [nucleus]. inositol 1,3,4,5,6-pentakisphosphate nuclear transport (diffusion), no gene assigned.
- myo-inositol 1,3,4,6-tetrakisphosphate(8-) [cytosol] <-> myo-inositol 1,3,4,6-tetrakisphosphate(8-) [nucleus]. 1D-myo-Inositol 1,3,4,6-tetrakisphosphate nuclear transport (diffusion), no gene assigned.
- (1R,2R,3R,4R,5R,6S)-2,3,5,6-tetrahydroxy-4-(phosphonatooxy)cyclohexyl phosphate [cytosol] <-> (1R,2R,3R,4R,5R,6S)-2,3,5,6-tetrahydroxy-4-(phosphonatooxy)cyclohexyl phosphate [nucleus]. inositol 1,4-bisphosphate nuclear transport (diffusion), no gene assigned.
- 1D-myo-inositol 1-phosphate(2-) [cytosol] <-> 1D-myo-inositol 1-phosphate(2-) [nucleus]. inositol 1-phosphate nuclear transport (diffusion), no gene assigned.
- myo-inositol hexakisphosphate(12-) [cytosol] <-> myo-inositol hexakisphosphate(12-) [nucleus]. inositol hexakisphosphate nuclear transport (diffusion), no gene assigned.
- NAD+ [nucleus] <-> NAD+ [cytosol]. NAD transport, nuclear through pores, no gene assigned.
- Ammonium [cytosol] <-> Ammonium [nucleus]. ammonia nuclear transport, no gene assigned.
- Nicotinate D-ribonucleotide [cytosol] <-> Nicotinate D-ribonucleotide [nucleus]. NICRNT transport, nuclear trhough pore, no gene assigned.
- NMN [cytosol] <-> NMN [nucleus]. NMN transport, nuclear trhough pore, no gene assigned.
- Protein N6,N6,N6-trimethyl-L-lysine [nucleus] -> Protein N6,N6,N6-trimethyl-L-lysine [endoplasmic reticulum]. protein trimethyl lysine transport (nucleus to ER), no gene assigned.
- superoxide [cytosol] <-> superoxide [nucleus]. superoxide anion transport via diffusion (nucleus), no gene assigned. PMID 12939409.
- O2 [cytosol] <-> O2 [nucleus]. O2 nuclear transport, no gene assigned.
- 4-oxo-retinoic acid [cytosol] <-> 4-oxo-retinoic acid [nucleus]. 4-oxo-retinoic acid transport, Nuclear, no gene assigned. PMID 1503811.
- 13-cis-oxo-retinoic acid [cytosol] <-> 13-cis-oxo-retinoic acid [nucleus]. 13-cis-4-oxo-retinoic acid transport, Nuclear, no gene assigned. PMID 1503811.
- phosphatidate(2-) [cytosol] <-> phosphatidate(2-) [nucleus]. phosphatidate transport, nuclear, no gene assigned.
- 1-phosphatidyl-1D-myo-inositol(1-) [cytosol] <-> 1-phosphatidyl-1D-myo-inositol(1-) [nucleus]. phosphatidylinositol nuclear transport (diffusion), no gene assigned.
- phosphatidylinositol 4,5-bisphosphate [cytosol] <-> phosphatidylinositol 4,5-bisphosphate [nucleus]. phosphatidylinositol 4,5-bisphosphate nuclear transport (diffusion), no gene assigned.
- 1-phosphatidyl-1D-myo-inositol 4-phosphate(3-) [cytosol] <-> 1-phosphatidyl-1D-myo-inositol 4-phosphate(3-) [nucleus]. phosphatidylinositol 4-phosphate nuclear transport (diffusion), no gene assigned.
- Peptidyl-L-lysine [extracellular space] <-> Peptidyl-L-lysine [nucleus]. peptide (lysine) nuclear transport via diffusion, no gene assigned.
- phosphate [nucleus] <-> phosphate [cytosol]. phosphate transport, nuclear, no gene assigned.
- 5-Diphosphoinositol pentakisphosphate [cytosol] <-> 5-Diphosphoinositol pentakisphosphate [nucleus]. 5-diphosphatidylinositol pentakisphosphate nuclear transport (diffusion), no gene assigned.
- Diphosphoinositol tetrakisphosphate [cytosol] <-> Diphosphoinositol tetrakisphosphate [nucleus]. diphosphatidylinositol tetrakisphosphate nuclear transport (diffusion), no gene assigned.
- triphosphate(5-) [cytosol] <-> triphosphate(5-) [nucleus]. Inorganic triphosphate transport through nuclear pore, no gene assigned.
- all-trans-retinoate [cytosol] <-> all-trans-retinoate [nucleus]. Retinoate transport, nuclear, no gene assigned. PMID 1503811.
- 13-cis-retinoate [cytosol] <-> 13-cis-retinoate [nucleus]. 13-cis-retinoic acid transport, nuclear, no gene assigned. PMID 1503811.
- Uridine [cytosol] <-> Uridine [nucleus]. uridine  transport in nucleus, no gene assigned.
- UTP [cytosol] <-> UTP [nucleus]. UTP diffusion in nucleus, no gene assigned.
- Diphosphate [cytosol] <-> Diphosphate [nucleus]. Transport reaction (EC 1.3.1.27), no gene assigned.
- calcitriol [cytosol] -> calcitriol [nucleus]. tanslocation of 1-alpha,25-Dihydroxyvitamin D3 to nucleus, no gene assigned. PMID 16374421. 1-alpha,25-dihydroxy vitamin D3 binds to the vitamin D binding receptor protein, i.e. Located in the cytosol and together this complex is translocated to the nucelus. There it binds retenoid X-receptor and then to vitamin D response element located in the promotor region of selected genes.
- 4-Aminobutanoate [cytosol] -> 4-Aminobutanoate [nucleus]. transport of GABA, no gene assigned. added during gap-filling, required for GABA role in cell proliferation.

Subsystem: Transport, nuclear